Respiration in Lactobacillus iners LactinV 09V1 c
Subsystem of AGORA2 Lactobacillus iners LactinV 09V1 c, a genome-scale metabolic model of Lactobacillus iners LactinV 09V1 c, version 2.01. It holds 7 reactions and 9 genes.
Reactions are grouped by the subsystem they have in other AGORA2 strains.

1. ATP synthase (four protons for one ATP) (ATPS4), EC 3.6.3.14
   ADP [cytoplasm] + 4 H+ [extracellular] + phosphate [cytoplasm] → ATP [cytoplasm] + H2O [cytoplasm] + 3 H+ [cytoplasm]
   Genes: unknown gene and HMPREF9213_RS05805 and unknown gene and HMPREF9213_RS05800 and HMPREF9213_RS05810 and HMPREF9213_RS05820 and unknown gene and HMPREF9213_RS05815 and unknown gene

2. Fe2 NAD oxidoreductase (FE2DH)
   2 Fe2+ + H+ + NAD+ ⇌ 2 Fe3+ + NADH  (cytoplasm)
   Genes: HMPREF9213_RS01765

3. flavin reductase (NAD) (FLVRx), EC 1.5.1.36, 1.5.1.41
   H+ + NADH + Riboflavin → NAD+ + Reduced riboflavin  (cytoplasm)
   Genes: HMPREF9213_RS05100

4. ferredoxin oxidoreductase (FRDOr), EC 1.18.1.2
   Reduced ferredoxin + NADP+ ⇌ Oxidized ferredoxin + H+ + NADPH  (cytoplasm)
   Genes: WP_006731667.1

5. NADH dehydrogenase (ubiquinone-8 & 3.5 protons) (NADH6), EC 1.6.5.3
   4.5 H+ [cytoplasm] + NADH [cytoplasm] + Ubiquinone-8 [cytoplasm] → 3.5 H+ [extracellular] + NAD+ [cytoplasm] + Ubiquinol-8 [cytoplasm]
   Genes: WP_006731346.1

6. NADH dehydrogenase (menaquinone-8 & 2 protons) (NADH7), EC 1.6.5.3
   3 H+ [cytoplasm] + Menaquinone 8 [cytoplasm] + NADH [cytoplasm] → 2 H+ [extracellular] + Menaquinol 8 [cytoplasm] + NAD+ [cytoplasm]
   Genes: WP_006731346.1

7. NADH dehydrogenase (demethylmenaquinone-8 & 2.8 protons) (NADH8), EC 1.6.5.3
   2-Demethylmenaquinone 8 [cytoplasm] + 3.8 H+ [cytoplasm] + NADH [cytoplasm] → 2-Demethylmenaquinol 8 [cytoplasm] + 2.8 H+ [extracellular] + NAD+ [cytoplasm]
   Genes: WP_006731346.1

Genes: HMPREF9213_RS05805, HMPREF9213_RS05800, HMPREF9213_RS05810, HMPREF9213_RS05820, HMPREF9213_RS05815, HMPREF9213_RS01765, HMPREF9213_RS05100, WP_006731667.1, WP_006731346.1